Organism: Mus musculus
Category: Metabolic

Summary:
A triglyceride (TG, triacylglycerol, TAG, or triacylglyceride) is an ester derived from glycerol and three fatty acids. Triglycerides are the main constituents of body fat in humans and other animals, as well as vegetable fat. They are also present in the blood to enable the bidirectional transference of adipose fat and blood glucose from the liver, and are a major component of human skin oils (Wikipedia). De novo biosynthesis of triglycerides is also known as the phosphatidic acid pathway, and it is mainly associated with the liver and adipose tissue. All membrane-localized enzymes are coloured dark green in the image. First, dihydroxyacetone phosphate (or glycerone phosphate) from glycolysis is used by the cytosolic enzyme glycerol-3-phosphate dehydrogenase [NAD(+)] to synthesize sn-glycerol 3-phosphate. Second, the mitochondrial outer membrane enzyme glycerol-3-phosphate acyltransferase esterifies an acyl-group to the sn-1 position of sn-glycerol 3-phosphate to form 1-acyl-sn-glycerol 3-phosphate (lysophosphatidic acid or LPA). The next three steps are localized to the endoplasmic reticulum membrane. The enzyme 1-acyl-sn-glycerol-3-phosphate acyltransferase converts LPA into phosphatidic acid (1,2-diacyl-sn-glycerol 3-phosphate) by esterifying an acyl-group to the sn-2 position of the glycerol backbone. Next, magnesium-dependent phosphatidate phosphatase catalyzes the conversion of phosphatidic acid into diacylglycerol. Last, the enzyme diacylglycerol O-acyltransferase synthesizes triacylglycerol from diacylglycerol and a fatty acyl-CoA.

Reactions:
1. NADH + Dihydroxyacetone phosphate + Hydrogen Ion => NAD + Glycerol 3-phosphate; enzyme: Glycerol-3-phosphate dehydrogenase [NAD(+)], cytoplasmic (Gpd1)
2. Glycerol 3-phosphate + Stearidonoyl-CoA => Coenzyme A + LPA(18:4(6Z,9Z,12Z,15Z)/0:0); enzyme: Glycerol-3-phosphate acyltransferase 1, mitochondrial (Gpam)
3. Transport: LPA(18:4(6Z,9Z,12Z,15Z)/0:0) [Mitochondrial Outer Membrane] => LPA(18:4(6Z,9Z,12Z,15Z)/0:0) [Endoplasmic Reticulum Membrane]
4. Arachidonyl-CoA + LPA(18:4(6Z,9Z,12Z,15Z)/0:0) => Coenzyme A + PA(18:4(6Z,9Z,12Z,15Z)/20:4(5Z,8Z,11Z,14Z)); enzyme: 1-acyl-sn-glycerol-3-phosphate acyltransferase beta (Agpat2)
5. Water + PA(18:4(6Z,9Z,12Z,15Z)/20:4(5Z,8Z,11Z,14Z)) => DG(18:4(6Z,9Z,12Z,15Z)/20:4(5Z,8Z,11Z,14Z)/0:0) + Phosphate; enzyme: Phosphatidate phosphatase LPIN1 (Lpin1)
6. Docosahexaenoyl-CoA + DG(18:4(6Z,9Z,12Z,15Z)/20:4(5Z,8Z,11Z,14Z)/0:0) => TG(18:4(6Z,9Z,12Z,15Z)/20:4(5Z,8Z,11Z,14Z)/22:6(4Z,7Z,10Z,13Z,16Z,19Z)) + Coenzyme A; enzyme: Diacylglycerol O-acyltransferase 1 (Dgat1)

Linked pathways:
Glycolysis via Dihydroxyacetone phosphate

Proteins:
Diacylglycerol O-acyltransferase 1 (Dgat1, Q9Z2A7); Glycerol-3-phosphate acyltransferase 1, mitochondrial (Gpam, Q61586); Phosphatidate phosphatase LPIN1 (Lpin1, Q91ZP3); 1-acyl-sn-glycerol-3-phosphate acyltransferase beta (Agpat2, Q8K3K7); Glycerol-3-phosphate dehydrogenase [NAD(+)], cytoplasmic (Gpd1, P13707)

Metabolites:
Arachidonyl-CoA; Coenzyme A; DG(18:4(6Z,9Z,12Z,15Z)/20:4(5Z,8Z,11Z,14Z)/0:0); Dihydroxyacetone phosphate; Docosahexaenoyl-CoA; Glycerol 3-phosphate; Hydrogen Ion; LPA(18:4(6Z,9Z,12Z,15Z)/0:0); NAD; NADH; PA(18:4(6Z,9Z,12Z,15Z)/20:4(5Z,8Z,11Z,14Z)); Phosphate; Stearidonoyl-CoA; TG(18:4(6Z,9Z,12Z,15Z)/20:4(5Z,8Z,11Z,14Z)/22:6(4Z,7Z,10Z,13Z,16Z,19Z)); Water

Pathway: De Novo Triacylglycerol Biosynthesis TG(18:4(6Z,9Z,12Z,15Z)/20:4(5Z,8Z,11Z,14Z)/22:6(4Z,7Z,10Z,13Z,16Z,19Z)) (SMP0067365, PW068375)